SRR9205675.asm1 (Gibbons-Lab/2021_microbiome_course_data): NAD Metabolism
Organism: an organism or community that the file does not name
5 reactions and 3 genes.
The model file names no subsystems; reactions are grouped by the subsystem or pathway that their identifiers have in BiGG, VMH, KEGG or MetaCyc, so a group may be only a fragment of its pathway.

1. Nicotinate-mononucleotide adenylyltransferase (NADS2), EC 6.3.5.1
   ATP + Deamino-NAD+ + L-Glutamine + H2O => AMP + L-Glutamate + H+ + NAD+ + Diphosphate  (cytosol)
   Genes: k141_173_36

2. Nicotinamide ribonucleotide phosphohydrolase (NMNHYD), EC 3.1.3.-, 3.1.3.5
   H2O + NMN => Phosphate + N Ribosylnicotinamide  (cytosol)
   Genes: k141_50_16

3. Purine nucleoside phosphorylase (PNP), EC 2.4.2.1
   Phosphate + N Ribosylnicotinamide <=> H+ + Nicotinamide + Alpha-D-Ribose 1-phosphate  (cytosol)
   Genes: k141_154_15

4. Nucleotide phosphatase (NP1), EC 2.4.2.1
   H+ + Nicotinate + Alpha-D-Ribose 1-phosphate => Nicotinate D-ribonucleoside + Phosphate  (cytosol)
   Genes: k141_154_15

5. 5'-nucleotidase (NT5C), EC 3.1.3.-, 3.1.3.5
   H2O + Nicotinate D-ribonucleotide => Nicotinate D-ribonucleoside + Phosphate  (cytosol)
   Genes: k141_50_16

Genes: k141_173_36, k141_50_16, k141_154_15